photorespiration in Klebsiella pneumoniae subsp. pneumoniae HS11286
Subsystem of Klebsiella_pneumoniae_subsp._pneumoniae_HS11286_Metacyc (JunGeng/Microbiota-D3), a genome-scale metabolic model of Klebsiella pneumoniae subsp. pneumoniae HS11286. It holds 3 reactions and 6 genes.

reaction | equation | compartment | EC | gene rule | PMID
GPH-RXN: phosphoglycolate phosphatase;2-phosphoglycerate phosphatase | 2-phosphoglycolate + H2O → glycolate + phosphate | system | 3.1.3.18 | KPHS_10650 [YP_005225365.1] or KPHS_49080 [YP_005229208.1] | -
GLYOHMETRANS-RXN: serine hydroxymethyltransferase;5,10-methylenetetrahydrofolate:glycine hydroxymethyltransferase | L-serine + H4PteGlun ⇌ glycine + (-)CH2H4folate + H2O | system | 2.1.2.1 | KPHS_39470 [YP_005228247.1] | -
GCVMULTI-RXN: gcv system;glycine decarboxylase;glycine cleavage complex | glycine + NAD+ + H4PteGlun ⇌ ammonium + CO2 + (-)CH2H4folate + NADH | system | - | KPHS_08400 [YP_005225140.1] or KPHS_44040 [YP_005228704.1] or KPHS_44060 [YP_005228706.1] | -

Genes: KPHS_10650, KPHS_49080, KPHS_39470, KPHS_08400, KPHS_44040, KPHS_44060